Lactobacillus thailandensis DSM 22698 = JCM 13996 (Tjmoutinho/Lactobacillus): Thiamine metabolism
Organism: Lacticaseibacillus thailandensis DSM 22698 = JCM 13996
5 reactions and 4 genes.
The model file names no subsystems; reactions are grouped by the subsystem or pathway that their identifiers have in BiGG, VMH, KEGG or MetaCyc, so a group may be only a fragment of its pathway.

1. ATP:thiamine diphosphotransferase (rxn00440_c), EC 2.7.6.2
   ATP + Thiamin <-> AMP + TPP + H+  (cytosol)
   Genes: 1423810_._3_._peg_._786

2. ATP:thiamin-phosphate phosphotransferase (rxn00438_c), EC 2.7.4.16
   ATP + H+ + Thiamine phosphate <-> ADP + TPP  (cytosol)
   Genes: 1423810_._3_._peg_._86

3. Thiamin hydrolase (rxn01537_c), EC 3.5.99.2
   H2O + Thiamin -> H+ + Toxopyrimidine + 4-Methyl-5--2-hydroxyethyl-thiazole  (cytosol)
   Genes: 1423810_._3_._peg_._2313

4. ATP:4-amino-5-hydroxymethyl-2-methylpyrimidine 5-phosphotransferase (rxn02484_c), EC 2.7.1.49
   ATP + Toxopyrimidine <-> ADP + H+ + 4-Amino-5-phosphomethyl-2-methylpyrimidine  (cytosol)
   Genes: 1423810_._3_._peg_._2180

5. ATP:4-amino-2-methyl-5-phosphomethylpyrimidine phosphotransferase (rxn03108_c), EC 2.7.4.7
   ATP + H+ + 4-Amino-5-phosphomethyl-2-methylpyrimidine <-> ADP + 4-Amino-2-methyl-5-diphosphomethylpyrimidine  (cytosol)
   Genes: 1423810_._3_._peg_._2180

Genes: 1423810_._3_._peg_._2180, 1423810_._3_._peg_._786, 1423810_._3_._peg_._2313, 1423810_._3_._peg_._86